Cardiolipin Biosynthesis CL(a-13:0/a-13:0/i-13:0/i-21:0) (SMP0043784, PW044688)

Organism: Homo sapiens
Category: Disease

Description
Cardiolipin (CL) is an important component of the inner mitochondrial membrane where it constitutes about 20% of the total lipid composition. It is essential for the optimal function of numerous enzymes that are involved in mitochondrial energy metabolism. (Wikipedia) Cardiolipin biosynthesis occurs mainly in the mitochondria, but there also exists an alternative synthesis route for CDP-diacylglycerol that takes place in the endoplasmic reticulum. This second route may supplement this pathway. All membrane-localized enzymes are coloured dark green in the image. First, dihydroxyacetone phosphate (or glycerone phosphate) from glycolysis is used by the cytosolic enzyme glycerol-3-phosphate dehydrogenase [NAD(+)] to synthesize sn-glycerol 3-phosphate. Second, the mitochondrial outer membrane enzyme glycerol-3-phosphate acyltransferase esterifies an acyl-group to the sn-1 position of sn-glycerol 3-phosphate to form 1-acyl-sn-glycerol 3-phosphate (lysophosphatidic acid or LPA). Third, the enzyme 1-acyl-sn-glycerol-3-phosphate acyltransferase converts LPA into phosphatidic acid (PA or 1,2-diacyl-sn-glycerol 3-phosphate) by esterifying an acyl-group to the sn-2 position of the glycerol backbone. PA is then transferred to the inner mitochondrial membrane to continue cardiolipin synthesis. Fourth, magnesium-dependent phosphatidate cytidylyltransferase catalyzes the conversion of PA into CDP-diacylglycerol. Fifth, CDP-diacylglycerol--glycerol-3-phosphate 3-phosphatidyltransferase synthesizes phosphatidylglycerophosphate (PGP). Sixth, phosphatidylglycerophosphatase and protein-tyrosine phosphatase dephosphorylates PGP to form phosphatidylglycerol (PG). Last, cardiolipin synthase catalyzes the synthesis of cardiolipin by transferring a phosphatidyl group from a second CDP-diacylglycerol to PG. It requires a divalent metal cation cofactor. Newly synthesized cardiolipins undergo remodeling, a process carried out by the enzyme tafazzin. A mutated tafazzin gene disrupts this post-synthetic remodeling and causes Barth syndrome (BTHS), an X-linked human disease (PMID: 16973164). BTHS patients seem to lack acyl specificity and consequently, many potential cardiolipin species can exist (PMID: 16226238).

Reactions
1. NADH + Dihydroxyacetone phosphate + Hydrogen Ion => NAD + Glycerol 3-phosphate; catalysed by Glycerol-3-phosphate dehydrogenase [NAD(+)], cytoplasmic (GPD1)
2. Anteisotridecanoyl-CoA + Glycerol 3-phosphate => Coenzyme A + LPA(a-13:0/0:0); catalysed by Glycerol-3-phosphate acyltransferase 1, mitochondrial (GPAM)
3. Anteisotridecanoyl-CoA + LPA(a-13:0/0:0) => Coenzyme A + PA(a-13:0/a-13:0); catalysed by 1-acyl-sn-glycerol-3-phosphate acyltransferase epsilon (AGPAT5)
4. Cytidine triphosphate + PA(a-13:0/a-13:0) => CDP-DG(a-13:0/a-13:0) + Pyrophosphate; catalysed by Phosphatidate cytidylyltransferase 2 (CDS2); EC 2.7.7.41
5. CDP-DG(a-13:0/a-13:0) + Glycerol 3-phosphate => Cytidine monophosphate + PGP(a-13:0/a-13:0); catalysed by CDP-diacylglycerol--glycerol-3-phosphate 3-phosphatidyltransferase, mitochondrial (PGS1); EC 2.7.8.5
6. Water + PGP(a-13:0/a-13:0) => Phosphate + PG(a-13:0/a-13:0); catalysed by Phosphatidylglycerophosphatase and protein-tyrosine phosphatase 1 (PTPMT1)
7. CDP-DG(i-13:0/i-21:0) + PG(a-13:0/a-13:0) => Cytidine monophosphate + CL(a-13:0/a-13:0/i-13:0/i-21:0); catalysed by Cardiolipin synthase (CRLS1)

Linked pathways
Glycolysis via Dihydroxyacetone phosphate

Proteins
Phosphatidate cytidylyltransferase 2 (CDS2, O95674); Cardiolipin synthase (CRLS1, Q9UJA2); CDP-diacylglycerol--glycerol-3-phosphate 3-phosphatidyltransferase, mitochondrial (PGS1, Q32NB8); Glycerol-3-phosphate acyltransferase 1, mitochondrial (GPAM, Q9HCL2); Glycerol-3-phosphate dehydrogenase [NAD(+)], cytoplasmic (GPD1, P21695); Phosphatidylglycerophosphatase and protein-tyrosine phosphatase 1 (PTPMT1, Q8WUK0); 1-acyl-sn-glycerol-3-phosphate acyltransferase epsilon (AGPAT5, Q9NUQ2)

Metabolites
Anteisotridecanoyl-CoA; CDP-DG(a-13:0/a-13:0); CDP-DG(i-13:0/i-21:0); CL(a-13:0/a-13:0/i-13:0/i-21:0); Coenzyme A; Cytidine monophosphate; Cytidine triphosphate; Dihydroxyacetone phosphate; Glycerol 3-phosphate; Hydrogen Ion; LPA(a-13:0/0:0); NAD; NADH; PA(a-13:0/a-13:0); PG(a-13:0/a-13:0); PGP(a-13:0/a-13:0); Phosphate; Pyrophosphate; Water

References
PMID 16678169, PMID 21173190, PMID 22409430, PMID 18238778, PMID 16460752, PMID 24549054, PMID 7772607, PMID 14702039, PMID 17974005